One subsystem of Lactobacillus animalis KCTC 3501 = DSM 20602 (Tjmoutinho/Lactobacillus), a genome-scale metabolic model of Ligilactobacillus animalis KCTC 3501 = DSM 20602: 3 reactions and 5 genes.
The model file names no subsystems; reactions are grouped by the subsystem or pathway that their identifiers have in BiGG, VMH, KEGG or MetaCyc, so a group may be only a fragment of its pathway.

reaction | equation | compartment | EC | gene rule | PMID
4-hydroxy-5-phenyltetrahydro-1,3-oxazin-2-one:NAD+ oxidoreductase | NAD + 4-Hydroxy-5-phenyltetrahydro-1,3-oxazin-2-one <=> NADH + H+ + 5-Phenyl-1,3-oxazinane-2,4-dione | cytosol | 1.1.1.1 | 930942_._11_._peg_._1117 or 930942_._11_._peg_._1729 or 930942_._11_._peg_._5 or 930942_._11_._peg_._862 or 930942_._11_._peg_._863 | -
alcophosphamide:NAD+ oxidoreductase | NADH + H+ + Aldophosphamide <=> NAD + Alcophosphamide | cytosol | 1.1.1.1 | 930942_._11_._peg_._1117 or 930942_._11_._peg_._1729 or 930942_._11_._peg_._5 or 930942_._11_._peg_._862 or 930942_._11_._peg_._863 | -
2-phenyl-1,3-propanediol monocarbamate:NAD+ oxidoreductase | NAD + 2-Phenyl-1,3-propanediol monocarbamate <=> NADH + H+ + 3-Carbamoyl-2-phenylpropionaldehyde | cytosol | 1.1.1.1 | 930942_._11_._peg_._1117 or 930942_._11_._peg_._1729 or 930942_._11_._peg_._5 or 930942_._11_._peg_._862 or 930942_._11_._peg_._863 | -

Subsystem: Drug metabolism - cytochrome P450